One subsystem of Cecum.out.p_ctg.gfa.seq.fa.len.circular.fa.045 (ParkinsonLab/ChickenGIT_modeling), a genome-scale metabolic model of an organism or community that the file does not name: 4 reactions and 1 gene.

1. ATP:carbamate phosphotransferase, EC 2.7.2.2
   ATP + CO2 + NH3 <-> 2 H+ + ADP + Carbamoylphosphate  (cytosol)
   Genes: Cecum_out_p_ctg_gfa_seq_fa_len_circular__1768353_1769267

2. ATP:carbamate phosphotransferase, EC 2.7.2.2
   ATP + Carbamate <-> ADP + Carbamoylphosphate  (cytosol)
   Genes: Cecum_out_p_ctg_gfa_seq_fa_len_circular__1768353_1769267

3. Carbamoyl-phosphate:L-ornithine carbamoyltransferase, EC 2.1.3.3
   Carbamoylphosphate + Ornithine -> Phosphate + H+ + Citrulline  (cytosol)

4. L-Arginine iminohydrolase, EC 3.5.3.6
   H2O + L-Arginine -> NH3 + Citrulline  (cytosol)

Subsystem: ARGDEGRAD-PWY2